GCA_042849935.1 (dienerlab/2026_strain_course): TCA cycle I (prokaryotic)
Organism: an organism or community that the file does not name
16 reactions and 8 genes.

1. (S)-malate hydro-lyase (fumarate-forming), EC 4.2.1.2
   L-Malate <=> H2O + Fumarate  (cytosol)
   Genes: BAABZL010000001_1_5784
   KEGG R01082; MetaNetX MNXR99705

2. citrate hydroxymutase, EC 4.2.1.3
   Citrate <=> Isocitrate  (cytosol)
   Genes: BAABZL010000001_1_2470
   KEGG R01324; MetaNetX MNXR95384

3. Isocitrate:NADP+ oxidoreductase (decarboxylating), EC 1.1.1.42
   NADP + Isocitrate => CO2 + NADPH + 2-Oxoglutarate  (cytosol)
   Genes: BAABZL010000001_1_2366
   KEGG R00267; MetaNetX MNXR100781

4. 2-Oxoglutarate dehydrogenase complex, EC 1.8.1.4
   NAD + 2-Oxoglutarate + CoA => CO2 + NADH + Succinyl-CoA  (cytosol)
   Genes: BAABZL010000001_1_111 or BAABZL010000001_1_2610 or BAABZL010000001_1_2643 or BAABZL010000001_1_4639 or BAABZL010000001_1_5592
   KEGG R08549; MetaNetX MNXR95655

5. Isocitrate:NADP+ oxidoreductase (decarboxylating), EC 1.1.1.42
   NADP + Isocitrate <=> H+ + NADPH + Oxalosuccinate  (cytosol)
   Genes: BAABZL010000001_1_2366
   KEGG R01899; MetaNetX MNXR105340

6. oxalosuccinate carboxy-lyase (2-oxoglutarate-forming), EC 1.1.1.42
   H+ + Oxalosuccinate => CO2 + 2-Oxoglutarate  (cytosol)
   Genes: BAABZL010000001_1_2366
   KEGG R00268; MetaNetX MNXR105305

7. Isocitrate:NADP+ oxidoreductase, EC 1.1.1.42
   NADP + D-threo-Isocitric acid <=> H+ + NADPH + Oxalosuccinate  (cytosol)
   Genes: BAABZL010000001_1_2366

8. Isocitrate:NADP+ oxidoreductase, EC 1.1.1.42
   NADP + D-erythro-Isocitric acid <=> H+ + NADPH + Oxalosuccinate  (cytosol)
   Genes: BAABZL010000001_1_2366

9. isocitrate hydro-lyase (cis-aconitate-forming), EC 4.2.1.3
   Isocitrate <=> H2O + cis-Aconitate  (cytosol)
   Genes: BAABZL010000001_1_2470
   KEGG R01900; MetaNetX MNXR95387

10. citrate hydro-lyase (cis-aconitate-forming), EC 4.2.1.3
   Citrate <=> H2O + cis-Aconitate  (cytosol)
   Genes: BAABZL010000001_1_2470
   KEGG R01325; MetaNetX MNXR95386

11. isocitrate hydro-lyase (cis-aconitate-forming), EC 4.2.1.3
   D-threo-Isocitric acid <=> H2O + cis-Aconitate  (cytosol)
   Genes: BAABZL010000001_1_2470

12. isocitrate hydro-lyase (cis-aconitate-forming), EC 4.2.1.3
   D-erythro-Isocitric acid <=> H2O + cis-Aconitate  (cytosol)
   Genes: BAABZL010000001_1_2470

13. citrate hydroxymutase, EC 4.2.1.3
   Citrate <=> D-threo-Isocitric acid  (cytosol)
   Genes: BAABZL010000001_1_2470

14. Isocitrate:NADP+ oxidoreductase (decarboxylating), EC 1.1.1.42
   NADP + D-threo-Isocitric acid => CO2 + NADPH + 2-Oxoglutarate  (cytosol)
   Genes: BAABZL010000001_1_2366

15. citrate hydroxymutase, EC 4.2.1.3
   Citrate <=> D-erythro-Isocitric acid  (cytosol)
   Genes: BAABZL010000001_1_2470

16. Isocitrate:NADP+ oxidoreductase (decarboxylating), EC 1.1.1.42
   NADP + D-erythro-Isocitric acid => CO2 + NADPH + 2-Oxoglutarate  (cytosol)
   Genes: BAABZL010000001_1_2366

Genes: BAABZL010000001_1_2366, BAABZL010000001_1_5784, BAABZL010000001_1_2470, BAABZL010000001_1_111, BAABZL010000001_1_2610, BAABZL010000001_1_2643, BAABZL010000001_1_4639, BAABZL010000001_1_5592